Metabolic pathways - Comamonas sp. B21-038 (part 3 of 5)
KEGG pathway comb01100
Organism: Comamonas sp. B21-038 (Prokaryotes > Bacteria > Betaproteobacteria > Comamonas)
Derived from the reference map by orthology, which does not show that the pathway is active here.
Only part of this genome's gene assignments is listed here.

[C5 isoprenoid biosynthesis, non-mevalonate pathway (module M00096, partly present)]
(1) D-Glyceraldehyde 3-phosphate + Pyruvate <=> 1-Deoxy-D-xylulose 5-phosphate. Pyruvate + D-Glyceraldehyde 3-phosphate <=> 1-Deoxy-D-xylulose 5-phosphate + CO2 (R05636, EC 2.2.1.7). Catalysed by 1-deoxy-D-xylulose-5-phosphate synthase: dxs (MJ205_04455).
(2) 1-Deoxy-D-xylulose 5-phosphate <=> 2-C-Methyl-D-erythritol 4-phosphate. 2-C-Methyl-D-erythritol 4-phosphate + NADP+ <=> 1-Deoxy-D-xylulose 5-phosphate + NADPH + H+ (R05688, EC 1.1.1.267). Catalysed by 1-deoxy-D-xylulose-5-phosphate reductoisomerase: ispC (MJ205_05805).
(3) 2-C-Methyl-D-erythritol 4-phosphate <=> 4-(Cytidine 5'-diphospho)-2-C-methyl-D-erythritol. 2-C-Methyl-D-erythritol 4-phosphate + CTP <=> 4-(Cytidine 5'-diphospho)-2-C-methyl-D-erythritol + Diphosphate (R05633, EC 2.7.7.60). Catalysed by 2-C-methyl-D-erythritol 4-phosphate cytidylyltransferase: MJ205_12770.
(4) 4-(Cytidine 5'-diphospho)-2-C-methyl-D-erythritol <=> 2-Phospho-4-(cytidine 5'-diphospho)-2-C-methyl-D-erythritol. 4-(Cytidine 5'-diphospho)-2-C-methyl-D-erythritol + ATP <=> 2-Phospho-4-(cytidine 5'-diphospho)-2-C-methyl-D-erythritol + ADP (R05634, EC 2.7.1.148). Catalysed by 4-diphosphocytidyl-2-C-methyl-D-erythritol kinase: ispE (MJ205_01340).
(5) 2-Phospho-4-(cytidine 5'-diphospho)-2-C-methyl-D-erythritol <=> 2-C-Methyl-D-erythritol 2,4-cyclodiphosphate. 2-Phospho-4-(cytidine 5'-diphospho)-2-C-methyl-D-erythritol <=> 2-C-Methyl-D-erythritol 2,4-cyclodiphosphate + CMP (R05637, EC 4.6.1.12). Catalysed by 2-C-methyl-D-erythritol 2,4-cyclodiphosphate synthase: ispF (MJ205_12765).
(6) 2-C-Methyl-D-erythritol 2,4-cyclodiphosphate <=> 1-Hydroxy-2-methyl-2-butenyl 4-diphosphate. 2-C-Methyl-D-erythritol 2,4-cyclodiphosphate + 2 Reduced ferredoxin <=> 1-Hydroxy-2-methyl-2-butenyl 4-diphosphate + H2O + 2 Oxidized ferredoxin (R08689, EC 1.17.7.1). Catalysed by (E)-4-hydroxy-3-methylbut-2-enyl-diphosphate synthase: ispG (MJ205_10595). Alternatively: 1-Hydroxy-2-methyl-2-butenyl 4-diphosphate + H2O + Oxidized flavodoxin <=> 2-C-Methyl-D-erythritol 2,4-cyclodiphosphate + Reduced flavodoxin (R10859, EC 1.17.7.3). Catalysed by (E)-4-hydroxy-3-methylbut-2-enyl-diphosphate synthase: ispG.
(7) 1-Hydroxy-2-methyl-2-butenyl 4-diphosphate <=> Isopentenyl diphosphate. 1-Hydroxy-2-methyl-2-butenyl 4-diphosphate + 2 Reduced ferredoxin + 2 H+ <=> Isopentenyl diphosphate + 2 Oxidized ferredoxin + H2O (R05884, EC 1.17.7.4). Catalysed by 4-hydroxy-3-methylbut-2-en-1-yl diphosphate reductase: ispH (MJ205_15070).
(8) Isopentenyl diphosphate <=> Dimethylallyl diphosphate. Reaction R01123.

[Pimeloyl-ACP biosynthesis, BioC-BioH pathway, malonyl-ACP => pimeloyl-ACP (module M00572, partly present)]
(1) Malonyl-[acyl-carrier protein] <=> Malonyl-[acp] methyl ester. Reaction R09543.
(2) Malonyl-[acp] methyl ester <=> 3-Ketoglutaryl-[acp] methyl ester. Malonyl-[acp] methyl ester + Malonyl-[acyl-carrier protein] <=> 3-Ketoglutaryl-[acp] methyl ester + CO2 + Acyl-carrier protein (R10115, EC 2.3.1.41). Catalysed by 3-oxoacyl-[acyl-carrier-protein] synthase I: fabB.
(3) 3-Ketoglutaryl-[acp] methyl ester <=> 3-Hydroxyglutaryl-[acp] methyl ester. 3-Ketoglutaryl-[acp] methyl ester + NADPH + H+ <=> 3-Hydroxyglutaryl-[acp] methyl ester + NADP+ (R10116, EC 1.1.1.100). Catalysed by 3-oxoacyl-[acyl-carrier protein] reductase: MJ205_05305, MJ205_05460, MJ205_06720.
(4) 3-Hydroxyglutaryl-[acp] methyl ester <=> Enoylglutaryl-[acp] methyl ester. 3-Hydroxyglutaryl-[acp] methyl ester <=> Enoylglutaryl-[acp] methyl ester + H2O (R10117, EC 4.2.1.59). Catalysed by 3-hydroxyacyl-[acyl-carrier-protein] dehydratase: fabZ.
(5) Enoylglutaryl-[acp] methyl ester <=> Glutaryl-[acp] methyl ester. Enoylglutaryl-[acp] methyl ester + NADPH + H+ <=> Glutaryl-[acp] methyl ester + NADP+ (R10118, EC 1.3.1.10). Catalysed by enoyl-[acyl-carrier protein] reductase I: fabI.
(6) Glutaryl-[acp] methyl ester <=> 3-Ketopimeloyl-[acp] methyl ester. Glutaryl-[acp] methyl ester + Malonyl-[acyl-carrier protein] <=> 3-Ketopimeloyl-[acp] methyl ester + CO2 + Acyl-carrier protein (R10119, EC 2.3.1.41). Catalysed by 3-oxoacyl-[acyl-carrier-protein] synthase I: fabB.
(7) 3-Ketopimeloyl-[acp] methyl ester <=> 3-Hydroxypimeloyl-[acp] methyl ester. 3-Ketopimeloyl-[acp] methyl ester + NADPH + H+ <=> 3-Hydroxypimeloyl-[acp] methyl ester + NADP+ (R10120, EC 1.1.1.100). Catalysed by 3-oxoacyl-[acyl-carrier protein] reductase: MJ205_05305, MJ205_05460, MJ205_06720.
(8) 3-Hydroxypimeloyl-[acp] methyl ester <=> Enoylpimeloyl-[acp] methyl ester. 3-Hydroxypimeloyl-[acp] methyl ester <=> Enoylpimeloyl-[acp] methyl ester + H2O (R10121, EC 4.2.1.59). Catalysed by 3-hydroxyacyl-[acyl-carrier-protein] dehydratase: fabZ.
(9) Enoylpimeloyl-[acp] methyl ester <=> Pimeloyl-[acyl-carrier protein] methyl ester. Enoylpimeloyl-[acp] methyl ester + NADPH + H+ <=> Pimeloyl-[acyl-carrier protein] methyl ester + NADP+ (R10122, EC 1.3.1.10). Catalysed by enoyl-[acyl-carrier protein] reductase I: fabI.
(10) Pimeloyl-[acyl-carrier protein] methyl ester <=> Pimeloyl-[acyl-carrier protein]. Reaction R09725.

[KDO2-lipid A biosynthesis, Raetz pathway, LpxL-LpxM type (module M00060, partly present)]
(1) UDP-N-acetyl-alpha-D-glucosamine <=> UDP-3-O-(3-hydroxytetradecanoyl)-N-acetylglucosamine. (3R)-3-Hydroxytetradecanoyl-[acyl-carrier protein] + UDP-N-acetyl-alpha-D-glucosamine <=> Acyl-carrier protein + UDP-3-O-(3-hydroxytetradecanoyl)-N-acetylglucosamine (R04567, EC 2.3.1.129). Catalysed by UDP-N-acetylglucosamine acyltransferase: lpxA (MJ205_05835).
(2) UDP-3-O-(3-hydroxytetradecanoyl)-N-acetylglucosamine <=> UDP-3-O-(3-hydroxytetradecanoyl)-D-glucosamine. UDP-3-O-(3-hydroxytetradecanoyl)-N-acetylglucosamine + H2O <=> UDP-3-O-(3-hydroxytetradecanoyl)-D-glucosamine + Acetate (R04587, EC 3.5.1.108). Catalysed by UDP-3-O-[3-hydroxymyristoyl] N-acetylglucosamine deacetylase: lpxC (MJ205_00390).
(3) UDP-3-O-(3-hydroxytetradecanoyl)-D-glucosamine <=> UDP-2,3-bis(3-hydroxytetradecanoyl)glucosamine. UDP-3-O-(3-hydroxytetradecanoyl)-D-glucosamine + (3R)-3-Hydroxytetradecanoyl-[acyl-carrier protein] <=> UDP-2,3-bis(3-hydroxytetradecanoyl)glucosamine + Acyl-carrier protein (R04550, EC 2.3.1.191). Catalysed by UDP-3-O-[3-hydroxymyristoyl] glucosamine N-acyltransferase: lpxD (MJ205_05825).
(4) UDP-2,3-bis(3-hydroxytetradecanoyl)glucosamine <=> Lipid X. Reaction R04549.
(5) UDP-2,3-bis(3-hydroxytetradecanoyl)glucosamine + Lipid X <=> Lipid A disaccharide. UDP-2,3-bis(3-hydroxytetradecanoyl)glucosamine + Lipid X <=> UDP + Lipid A disaccharide (R04606, EC 2.4.1.182). Catalysed by lipid-A-disaccharide synthase: lpxB (MJ205_05840).
(6) Lipid A disaccharide <=> 2,3,2'3'-Tetrakis(3-hydroxytetradecanoyl)-D-glucosaminyl-1,6-beta-D-glucosamine 1,4'-bisphosphate. ATP + Lipid A disaccharide <=> ADP + 2,3,2'3'-Tetrakis(3-hydroxytetradecanoyl)-D-glucosaminyl-1,6-beta-D-glucosamine 1,4'-bisphosphate (R04657, EC 2.7.1.130). Catalysed by tetraacyldisaccharide 4'-kinase: lpxK (MJ205_09765).
(7) 2,3,2'3'-Tetrakis(3-hydroxytetradecanoyl)-D-glucosaminyl-1,6-beta-D-glucosamine 1,4'-bisphosphate <=> 3-Deoxy-D-manno-octulosonyl-lipid IV(A). Reaction R04658.
(8) 3-Deoxy-D-manno-octulosonyl-lipid IV(A) <=> KDO2-lipid IVA. Reaction R05074.
(9) KDO2-lipid IVA <=> Lauroyl-KDO2-lipid IV(A). Reaction R05146.
(10) Lauroyl-KDO2-lipid IV(A) <=> KDO2-lipid A. Reaction R05075.

[Ornithine-ammonia cycle (module M00978, partly present)]
(1) Ammonia <=> L-Glutamine. ATP + L-Glutamate + Ammonia <=> ADP + Orthophosphate + L-Glutamine (R00253, EC 6.3.1.2). Catalysed by glutamine synthetase: glnA (MJ205_10485).
(2) L-Glutamine <=> Carbamoyl phosphate. 2 ATP + L-Glutamine + HCO3- + H2O <=> 2 ADP + Orthophosphate + L-Glutamate + Carbamoyl phosphate (R00575, EC 6.3.5.5). Catalysed by carbamoyl-phosphate synthase large subunit: carB (MJ205_05865); carbamoyl-phosphate synthase small subunit: carA (MJ205_05855).
(3) Carbamoyl phosphate <=> L-Citrulline. Reaction R01398 (argF), as in step 1 of module M00844.
(4) L-Citrulline <=> N-(L-Arginino)succinate. Reaction R01954 (argG), as in step 2 of module M00844.
(5) N-(L-Arginino)succinate <=> L-Arginine. Reaction R01086 (argH), as in step 3 of module M00844.
(6) L-Arginine <=> CO2 + Ammonia. Reaction R13308.

[Deoxyribonucleotide biosynthesis, ADP/GDP/CDP/UDP => dATP/dGTP/dCTP/dUTP (module M00053, partly present)]
(1) ADP <=> dADP. Reaction R02017.
(2) dADP <=> dATP. ATP + dADP <=> ADP + dATP (R01137, EC 2.7.4.6). Catalysed by nucleoside-diphosphate kinase: ndk.
(3) New starting compound: GDP <=> dGDP. Reaction R02019.
(4) dGDP <=> dGTP. ATP + dGDP <=> ADP + dGTP (R01857, EC 2.7.4.6). Catalysed by nucleoside-diphosphate kinase: ndk.
(5) New starting compound: CDP <=> dCDP. Reaction R02024.
(6) dCDP <=> dCTP. ATP + dCDP <=> ADP + dCTP (R02326, EC 2.7.4.6). Catalysed by nucleoside-diphosphate kinase: ndk.
(7) New starting compound: UDP <=> dUDP. Reaction R02018.
(8) dUDP <=> dUTP. Reaction R02331 (ndk), as in step 2 of module M00938.

[Leucine degradation, leucine => acetoacetate + acetyl-CoA (module M00036, partly present)]
(1) L-Leucine <=> 4-Methyl-2-oxopentanoate. L-Leucine + 2-Oxoglutarate <=> 4-Methyl-2-oxopentanoate + L-Glutamate (R01090, EC 2.6.1.42). Catalysed by branched-chain amino acid aminotransferase: MJ205_20675.
(2) 4-Methyl-2-oxopentanoate + Enzyme N6-(lipoyl)lysine => [Dihydrolipoyllysine-residue (2-methylpropanoyl)transferase] S-(3-methylbutanoyl)dihydrolipoyllysine. Reaction R07601 then R07602.
(3) [Dihydrolipoyllysine-residue (2-methylpropanoyl)transferase] S-(3-methylbutanoyl)dihydrolipoyllysine <=> 3-Methylbutanoyl-CoA + Enzyme N6-(dihydrolipoyl)lysine. Reaction R04097.
(4) Enzyme N6-(dihydrolipoyl)lysine <=> Enzyme N6-(lipoyl)lysine. Reaction R07618 (lpdA), as in step 3 of module M00011.
(5) From the product of step 3: 3-Methylbutanoyl-CoA <=> 3-Methylcrotonyl-CoA. 3-Methylbutanoyl-CoA + FAD <=> 3-Methylcrotonyl-CoA + FADH2 (R04095, EC 1.3.8.7). Catalysed by acyl-CoA dehydrogenase: MJ205_17505.
(6) 3-Methylcrotonyl-CoA <=> 3-Methylglutaconyl-CoA. Reaction R04138.
(7) 3-Methylglutaconyl-CoA <=> (S)-3-Hydroxy-3-methylglutaryl-CoA. Reaction R02085.
(8) (S)-3-Hydroxy-3-methylglutaryl-CoA <=> Acetoacetate. (S)-3-Hydroxy-3-methylglutaryl-CoA <=> Acetyl-CoA + Acetoacetate (R01360, EC 4.1.3.4). Catalysed by hydroxymethylglutaryl-CoA lyase: MJ205_00100, MJ205_03150, MJ205_11775.

[Pyridoxal phosphate biosynthesis, erythrose-4P => pyridoxal-P (module M00124, partly present)]
(1) D-Erythrose 4-phosphate <=> 4-Phospho-D-erythronate. Reaction R01825.
(2) 4-Phospho-D-erythronate <=> 2-Oxo-3-hydroxy-4-phosphobutanoate. Reaction R04210.
(3) 2-Oxo-3-hydroxy-4-phosphobutanoate <=> O-Phospho-4-hydroxy-L-threonine. O-Phospho-4-hydroxy-L-threonine + 2-Oxoglutarate <=> 2-Oxo-3-hydroxy-4-phosphobutanoate + L-Glutamate (R05085, EC 2.6.1.52). Catalysed by phosphoserine aminotransferase: serC.
(4) O-Phospho-4-hydroxy-L-threonine <=> 2-Amino-3-oxo-4-phosphonooxybutyrate. O-Phospho-4-hydroxy-L-threonine + NAD+ <=> 2-Amino-3-oxo-4-phosphonooxybutyrate + NADH + H+ (R05681, EC 1.1.1.262). Catalysed by 4-hydroxythreonine-4-phosphate dehydrogenase: pdxA (MJ205_00975).
(5) 2-Amino-3-oxo-4-phosphonooxybutyrate <=> 3-Amino-2-oxopropyl phosphate. 2-Amino-3-oxo-4-phosphonooxybutyrate <=> 3-Amino-2-oxopropyl phosphate + CO2 (R07406, EC 1.1.1.262). Catalysed by 4-hydroxythreonine-4-phosphate dehydrogenase: pdxA.
(6) 3-Amino-2-oxopropyl phosphate <=> Pyridoxine phosphate. Reaction R05838.
(7) Pyridoxine phosphate <=> Pyridoxal phosphate. Pyridoxine phosphate + Oxygen <=> Hydrogen peroxide + Pyridoxal phosphate (R00278, EC 1.4.3.5). Catalysed by pyridoxamine 5'-phosphate oxidase: pdxH (MJ205_08480).

[Benzoate degradation, cyclohexanecarboxylic acid =>pimeloyl-CoA (module M00540, partly present)]
(1) Cyclohexane-1-carboxylate <=> Cyclohexane-1-carbonyl-CoA. Cyclohexane-1-carboxylate + CoA + ATP <=> Cyclohexane-1-carbonyl-CoA + AMP + Diphosphate (R05620, EC 6.2.1.-). Catalysed by cyclohexanecarboxylate-CoA ligase: aliA (MJ205_02145).
(2) Cyclohexane-1-carbonyl-CoA <=> Cyclohex-1-ene-1-carbonyl-CoA. Cyclohexane-1-carbonyl-CoA + Acceptor <=> Cyclohex-1-ene-1-carbonyl-CoA + Reduced acceptor (R05619, EC 1.3.-.-). Catalysed by cyclohexanecarboxyl-CoA dehydrogenase: aliB (MJ205_02140).
(3) Cyclohex-1-ene-1-carbonyl-CoA <=> 2-Hydroxycyclohexane-1-carbonyl-CoA. Reaction R05600.
(4) 2-Hydroxycyclohexane-1-carbonyl-CoA <=> 2-Oxocyclohexane-1-carbonyl-CoA. 2-Hydroxycyclohexane-1-carbonyl-CoA + NAD+ <=> 2-Oxocyclohexane-1-carbonyl-CoA + NADH + H+ (R05582, EC 1.1.1.-). Catalysed by 2-hydroxycyclohexanecarboxyl-CoA dehydrogenase: MJ205_02130.
(5) 2-Oxocyclohexane-1-carbonyl-CoA <=> Pimeloyl-CoA. 2-Oxocyclohexane-1-carbonyl-CoA + H2O <=> Pimeloyl-CoA (R05592, EC 3.1.2.-). Catalysed by 2-ketocyclohexanecarboxyl-CoA hydrolase: badI (MJ205_02135).

[Fatty acid biosynthesis, initiation (module M00082, partly present)]
(1) Acetyl-CoA <=> Malonyl-CoA. ATP + Acetyl-CoA + HCO3- <=> ADP + Orthophosphate + Malonyl-CoA (R00742, EC 6.4.1.2). Catalysed by acetyl-CoA carboxylase, biotin carboxylase subunit: accC (MJ205_00500); acetyl-CoA carboxylase carboxyl transferase subunit beta: accD (MJ205_14915); acetyl-CoA carboxylase biotin carboxyl carrier protein: accB (MJ205_00495).
(2) Malonyl-CoA <=> Malonyl-[acyl-carrier protein]. Malonyl-CoA + Acyl-carrier protein <=> CoA + Malonyl-[acyl-carrier protein] (R01626, EC 2.3.1.39). Catalysed by [acyl-carrier-protein] S-malonyltransferase: fabD (MJ205_02065).
(3) From the substrate of step 1: Acetyl-CoA <=> Acetyl-[acyl-carrier protein]. Reaction R01624.
(4) Acetyl-[acyl-carrier protein] + Malonyl-[acyl-carrier protein] <=> Acetoacetyl-[acp]. Reaction R04355 (fabB), as in step 1 of module M00083.
* Alternative to steps 3-4: Acetyl-CoA + Malonyl-[acyl-carrier protein] <=> Acetoacetyl-[acp]. Acetyl-CoA + Malonyl-[acyl-carrier protein] <=> Acetoacetyl-[acp] + CoA + CO2 (R10707, EC 2.3.1.180). Catalysed by 3-oxoacyl-[acyl-carrier-protein] synthase III: MJ205_02060.

[Molybdenum cofactor biosynthesis, GTP => molybdenum cofactor (module M00880, partly present)]
(1) GTP <=> (8S)-3',8-Cyclo-7,8-dihydroguanosine 5'-triphosphate. GTP + S-Adenosyl-L-methionine + Reduced acceptor <=> (8S)-3',8-Cyclo-7,8-dihydroguanosine 5'-triphosphate + 5'-Deoxyadenosine + L-Methionine + Acceptor (R09394, EC 4.1.99.22). Catalysed by GTP 3',8-cyclase: moaA (MJ205_07780).
(2) (8S)-3',8-Cyclo-7,8-dihydroguanosine 5'-triphosphate <=> Precursor Z. (8S)-3',8-Cyclo-7,8-dihydroguanosine 5'-triphosphate + H2O <=> Precursor Z + Diphosphate (R11372, EC 4.6.1.17). Catalysed by cyclic pyranopterin monophosphate synthase: moaC (MJ205_18675).
(3) Precursor Z <=> Molybdopterin. Precursor Z + 2 Thiocarboxy-[sulfur-carrier protein] <=> Molybdopterin + 2 Sulfur-carrier protein (R09395, EC 2.8.1.12). Catalysed by molybdopterin synthase catalytic subunit: moaE (MJ205_14725).
(4) Molybdopterin <=> Adenylated molybdopterin. ATP + Molybdopterin <=> Diphosphate + Adenylated molybdopterin (R09726, EC 2.7.7.75). Catalysed by molybdopterin adenylyltransferase: mog (MJ205_04145).
(5) Adenylated molybdopterin <=> Molybdoenzyme molybdenum cofactor. Reaction R09735.

[CDP-Abe biosynthesis, Glc-1P => CDP-Abe (module M01030, partly present)]
(1) D-Glucose 1-phosphate <=> CDP-glucose. CTP + D-Glucose 1-phosphate <=> Diphosphate + CDP-glucose (R00956, EC 2.7.7.33). Catalysed by glucose-1-phosphate cytidylyltransferase: rfbF (MJ205_02175).
(2) CDP-glucose <=> CDP-4-dehydro-6-deoxy-D-glucose. CDP-glucose <=> CDP-4-dehydro-6-deoxy-D-glucose + H2O (R02426, EC 4.2.1.45). Catalysed by CDP-glucose 4,6-dehydratase: rfbG (MJ205_02180).
(3) CDP-4-dehydro-6-deoxy-D-glucose <=> CDP-4-dehydro-3,6-dideoxy-D-glucose. CDP-4-dehydro-3,6-dideoxy-D-glucose + NAD+ + H2O <=> CDP-4-dehydro-6-deoxy-D-glucose + NADH + H+ (R03391, EC 1.17.1.1). Catalysed by CDP-4-dehydro-6-deoxyglucose reductase, E1: rfbH (MJ205_02185). Alternatively: CDP-4-dehydro-3,6-dideoxy-D-glucose + NADP+ + H2O <=> CDP-4-dehydro-6-deoxy-D-glucose + NADPH + H+ (R03392, EC 1.17.1.1). Catalysed by CDP-4-dehydro-6-deoxyglucose reductase, E1: rfbH.
(4) CDP-4-dehydro-3,6-dideoxy-D-glucose <=> CDP-abequose. Reaction R08711.

[GABA (gamma-Aminobutyrate) shunt (module M00027, partly present)]
(1) L-Glutamate <=> 4-Aminobutanoate. Reaction R00261.
(2) 4-Aminobutanoate <=> Succinate semialdehyde. 4-Aminobutanoate + 2-Oxoglutarate <=> Succinate semialdehyde + L-Glutamate (R01648, EC 2.6.1.19). Catalysed by 4-aminobutyrate aminotransferase / (S)-3-amino-2-methylpropionate transaminase / 5-aminovalerate transaminase: MJ205_00215.
(3) Succinate semialdehyde <=> Succinate. Succinate semialdehyde + NAD+ + H2O <=> Succinate + NADH + H+ (R00713, EC 1.2.1.16). Catalysed by succinate-semialdehyde dehydrogenase / glutarate-semialdehyde dehydrogenase: MJ205_04840, MJ205_16870, MJ205_20335. Alternatively: Succinate semialdehyde + NADP+ + H2O <=> Succinate + NADPH + H+ (R00714, EC 1.2.1.16, 1.2.1.79). Catalysed by succinate-semialdehyde dehydrogenase / glutarate-semialdehyde dehydrogenase: MJ205_04840, MJ205_16870, MJ205_20335.

[Guanine ribonucleotide biosynthesis, IMP => GDP,GTP (module M00050, partly present)]
(1) IMP <=> Xanthosine 5'-phosphate. IMP + NAD+ + H2O <=> Xanthosine 5'-phosphate + NADH + H+ (R01130, EC 1.1.1.205). Catalysed by IMP dehydrogenase: guaB (MJ205_06610).
(2) Xanthosine 5'-phosphate <=> GMP. Reaction R01230 or R01231.
(3) GMP <=> GDP. ATP + GMP <=> ADP + GDP (R00332, EC 2.7.4.8). Catalysed by guanylate kinase: gmk (MJ205_02750).
(4) GDP <=> GTP. ATP + GDP <=> ADP + GTP (R00330, EC 2.7.4.6). Catalysed by nucleoside-diphosphate kinase: ndk.

[ADP-LDmanHep biosynthesis, sedoheptulose-7P => ADP-LDmanHep (module M00064, partly present)]
(1) Sedoheptulose 7-phosphate <=> D-glycero-beta-D-manno-Heptose 7-phosphate (R05645, EC 5.3.1.28). Catalysed by D-sedoheptulose 7-phosphate isomerase: MJ205_11075.
(2) D-glycero-beta-D-manno-Heptose 7-phosphate <=> D-glycero-beta-D-manno-Heptose 1,7-bisphosphate. ATP + D-glycero-beta-D-manno-Heptose 7-phosphate <=> ADP + D-glycero-beta-D-manno-Heptose 1,7-bisphosphate (R05646, EC 2.7.1.167). Catalysed by D-glycero-beta-D-manno-heptose-7-phosphate kinase: MJ205_10995.
(3) D-glycero-beta-D-manno-Heptose 1,7-bisphosphate <=> D-glycero-beta-D-manno-Heptose 1-phosphate. Reaction R05647.
(4) D-glycero-beta-D-manno-Heptose 1-phosphate <=> ADP-D-glycero-beta-D-manno-heptose. ATP + D-glycero-beta-D-manno-Heptose 1-phosphate <=> Diphosphate + ADP-D-glycero-beta-D-manno-heptose (R05644, EC 2.7.7.70). Catalysed by D-glycero-beta-D-manno-heptose 1-phosphate adenylyltransferase: MJ205_11070.
(5) ADP-D-glycero-beta-D-manno-heptose <=> ADP-L-glycero-beta-D-manno-heptose. Reaction R05176.

[Entner-Doudoroff pathway, glucose-6P => glyceraldehyde-3P + pyruvate (module M00008, partly present)]
(1) beta-D-Glucose 6-phosphate <=> D-Glucono-1,5-lactone 6-phosphate. Reaction R02736 (zwf), as in step 1 of module M00004.
(2) D-Glucono-1,5-lactone 6-phosphate <=> 6-Phospho-D-gluconate. Reaction R02035.
(3) 6-Phospho-D-gluconate <=> 2-Dehydro-3-deoxy-6-phospho-D-gluconate. 6-Phospho-D-gluconate <=> 2-Dehydro-3-deoxy-6-phospho-D-gluconate + H2O (R02036, EC 4.2.1.12). Catalysed by phosphogluconate dehydratase: edd (MJ205_07845).
(4) 2-Dehydro-3-deoxy-6-phospho-D-gluconate <=> D-Glyceraldehyde 3-phosphate + Pyruvate (R05605, EC 4.1.2.14). Catalysed by 2-dehydro-3-deoxyphosphogluconate aldolase / (4S)-4-hydroxy-2-oxoglutarate aldolase: eda (MJ205_07850).

[Isoleucine biosynthesis, pyruvate => 2-oxobutanoate (module M00535, partly present)]
(1) Pyruvate <=> (R)-2-Methylmalate. Reaction R07399.
(2) (R)-2-Methylmalate <=> 2-Methylmaleate. (R)-2-Methylmalate <=> 2-Methylmaleate + H2O (R03896, EC 4.2.1.35). Catalysed by 3-isopropylmalate/(R)-2-methylmalate dehydratase large subunit: leuC; 3-isopropylmalate/(R)-2-methylmalate dehydratase small subunit: leuD.
(3) 2-Methylmaleate <=> D-erythro-3-Methylmalate. 2-Methylmaleate + H2O <=> D-erythro-3-Methylmalate (R03898, EC 4.2.1.35). Catalysed by 3-isopropylmalate/(R)-2-methylmalate dehydratase large subunit: leuC; 3-isopropylmalate/(R)-2-methylmalate dehydratase small subunit: leuD.
(4) D-erythro-3-Methylmalate <=> 2-Oxobutanoate. 2-Oxobutanoate + CO2 + NADH + H+ <=> D-erythro-3-Methylmalate + NAD+ (R00994, EC 1.1.1.85). Catalysed by 3-isopropylmalate dehydrogenase: leuB.

[Guanine ribonucleotide degradation, GMP => Urate (module M00959, partly present)]
(1) GMP <=> Guanosine. GMP + H2O <=> Guanosine + Orthophosphate (R01227, EC 3.1.3.5). Catalysed by 5'-nucleotidase: MJ205_16290; 5'/3'-nucleotidase: surE (MJ205_10645).
(2) Guanosine <=> Guanine. Reaction R02147.
(3) Guanine <=> Xanthine. Guanine + H2O <=> Xanthine + Ammonia (R01676, EC 3.5.4.3). Catalysed by guanine deaminase: guaD (MJ205_14210).
(4) Xanthine <=> Urate. Xanthine + NAD+ + H2O <=> Urate + NADH + H+ (R02103, EC 1.17.1.4). Catalysed by xanthine dehydrogenase YagS FAD-binding subunit: MJ205_11695.

[Methionine degradation (module M00035, partly present)]
(1) L-Methionine <=> S-Adenosyl-L-methionine. Orthophosphate + Diphosphate + S-Adenosyl-L-methionine <=> ATP + L-Methionine + H2O (R00177, EC 2.5.1.6). Catalysed by S-adenosylmethionine synthetase: metK (MJ205_00565).
(2) S-Adenosyl-L-methionine <=> S-Adenosyl-L-homocysteine. Reaction R04858.
(3) S-Adenosyl-L-homocysteine <=> L-Homocysteine. S-Adenosyl-L-homocysteine + H2O <=> Adenosine + L-Homocysteine (R00192, EC 3.13.2.1). Catalysed by adenosylhomocysteinase: ahcY (MJ205_16740).
(4) L-Serine + L-Homocysteine <=> L-Cystathionine. Reaction R01290.

[Adenine ribonucleotide biosynthesis, IMP => ADP,ATP (module M00049, partly present)]
(1) IMP <=> N6-(1,2-Dicarboxyethyl)-AMP. Reaction R01135.
(2) N6-(1,2-Dicarboxyethyl)-AMP <=> AMP. N6-(1,2-Dicarboxyethyl)-AMP <=> Fumarate + AMP (R01083, EC 4.3.2.2). Catalysed by adenylosuccinate lyase: purB.
(3) AMP => ADP. Reaction R00127 or R00333.
(4) ADP <=> ATP. ATP + NDP <=> ADP + Nucleoside triphosphate (R00331, EC 2.7.4.6). Catalysed by nucleoside-diphosphate kinase: ndk.

[Further reactions]
* Propanoyl-CoA <=> (S)-Methylmalonyl-CoA. ATP + Propanoyl-CoA + HCO3- <=> ADP + Orthophosphate + (S)-Methylmalonyl-CoA (R01859, EC 6.4.1.3). Catalysed by propionyl-CoA carboxylase alpha subunit: accC (MJ205_07825).
* (R)-Methylmalonyl-CoA <=> Succinyl-CoA (R00833, EC 5.4.99.2). Catalysed by methylmalonyl-CoA mutase: scpA (MJ205_07795).
* 2-Hydroxymuconate <=> gamma-Oxalocrotonate (R03966, EC 5.3.2.6). Catalysed by 4-oxalocrotonate tautomerase: MJ205_01270.
* 2-Hydroxy-2,4-pentadienoate <=> 4-Hydroxy-2-oxopentanoate. 2-Hydroxy-2,4-pentadienoate + H2O <=> 4-Hydroxy-2-oxopentanoate (R02601, EC 4.2.1.80). Catalysed by 2-keto-4-pentenoate hydratase: MJ205_20430.
* 2-Hydroxy-5-methyl-cis,cis-muconate <=> 2-Oxo-5-methyl-cis-muconate (R05389, EC 5.3.2.6). Catalysed by 4-oxalocrotonate tautomerase: MJ205_01270.
* Pyruvate <=> Phosphoenolpyruvate. ATP + Pyruvate + H2O <=> AMP + Phosphoenolpyruvate + Orthophosphate (R00199, EC 2.7.9.2). Catalysed by pyruvate, water dikinase: ppsA (MJ205_06035).
* Phosphoenolpyruvate <=> Oxaloacetate. Orthophosphate + Oxaloacetate <=> H2O + Phosphoenolpyruvate + CO2 (R00345, EC 4.1.1.31). Catalysed by phosphoenolpyruvate carboxylase: ppc (MJ205_04415).
* 2-Oxoglutarate <=> L-Glutamate. L-Glutamate + NADP+ + H2O <=> 2-Oxoglutarate + Ammonia + NADPH + H+ (R00248, EC 1.4.1.3, 1.4.1.4). Catalysed by glutamate dehydrogenase (NAD(P)+): MJ205_20425; glutamate dehydrogenase (NADP+): gdhA (MJ205_12865).
* 7,8-Dihydroneopterin 3'-triphosphate <=> Dihydroneopterin phosphate. 7,8-Dihydroneopterin 3'-triphosphate + H2O <=> Dihydroneopterin phosphate + Diphosphate (R04638, EC 3.6.1.67). Catalysed by dihydroneopterin triphosphate diphosphatase: nudB (MJ205_01240).
* 7,8-Dihydroneopterin <=> 6-(Hydroxymethyl)-7,8-dihydropterin. 7,8-Dihydroneopterin <=> Glycolaldehyde + 6-(Hydroxymethyl)-7,8-dihydropterin (R03504, EC 4.1.2.25). Catalysed by 7,8-dihydroneopterin aldolase/epimerase/oxygenase: MJ205_17435.
* 6-(Hydroxymethyl)-7,8-dihydropterin <=> 6-Hydroxymethyl-7,8-dihydropterin diphosphate. ATP + 6-(Hydroxymethyl)-7,8-dihydropterin <=> AMP + 6-Hydroxymethyl-7,8-dihydropterin diphosphate (R03503, EC 2.7.6.3). Catalysed by 2-amino-4-hydroxy-6-hydroxymethyldihydropteridine diphosphokinase: folK (MJ205_13820).
* 6-(Hydroxymethyl)-7,8-dihydropterin <=> Dihydropteroate. 6-(Hydroxymethyl)-7,8-dihydropterin + 4-Aminobenzoate <=> Dihydropteroate + H2O (R03066, EC 2.5.1.15). Catalysed by dihydropteroate synthase: folP (MJ205_05905).
* 6-Hydroxymethyl-7,8-dihydropterin diphosphate <=> Dihydropteroate. 6-Hydroxymethyl-7,8-dihydropterin diphosphate + 4-Aminobenzoate <=> Diphosphate + Dihydropteroate (R03067, EC 2.5.1.15). Catalysed by dihydropteroate synthase: folP.
* Dihydropteroate <=> Dihydrofolate. ATP + Dihydropteroate + L-Glutamate <=> ADP + Orthophosphate + Dihydrofolate (R02237, EC 6.3.2.12, 6.3.2.17). Catalysed by dihydrofolate synthase / folylpolyglutamate synthase: folC (MJ205_06280).
* S-Adenosyl-L-methionine <=> S-Adenosylmethioninamine. S-Adenosyl-L-methionine + H+ <=> S-Adenosylmethioninamine + CO2 (R00178, EC 4.1.1.50). Catalysed by S-adenosylmethionine decarboxylase: speD (MJ205_22740).
* 4-Methylthio-2-oxobutanoic acid <=> L-Methionine. 4-Methylthio-2-oxobutanoic acid + L-Glutamate <=> L-Methionine + 2-Oxoglutarate (R07396, EC 2.6.1.57). Catalysed by aromatic-amino-acid transaminase: MJ205_07185.
* Cobalt-sirohydrochlorin <=> Cobalt-factor III. Cobalt-sirohydrochlorin + S-Adenosyl-L-methionine <=> Cobalt-factor III + S-Adenosyl-L-homocysteine (R05808, EC 2.1.1.151). Catalysed by precorrin-2/cobalt-factor-2 C20-methyltransferase: cobI.
* Cobalt-factor III <=> Cobalt-precorrin 4. S-Adenosyl-L-methionine + Cobalt-factor III + Reduced acceptor <=> S-Adenosyl-L-homocysteine + Cobalt-precorrin 4 + Acceptor (R11580, EC 2.1.1.272). Catalysed by precorrin-3B C17-methyltransferase / cobalt-factor III methyltransferase: cobJ.
* Cobalt-precorrin 4 <=> Cobalt-precorrin 5A. Cobalt-precorrin 4 + S-Adenosyl-L-methionine <=> Cobalt-precorrin 5A + S-Adenosyl-L-homocysteine (R05810, EC 2.1.1.271). Catalysed by precorrin-4/cobalt-precorrin-4 C11-methyltransferase: cobM.
* Cobalt-dihydro-precorrin 6 <=> Cobalt-precorrin 7. Cobalt-dihydro-precorrin 6 + S-Adenosyl-L-methionine <=> Cobalt-precorrin 7 + S-Adenosyl-L-homocysteine + CO2 (R07774, EC 2.1.1.196). Catalysed by precorrin-6B C5,15-methyltransferase / cobalt-precorrin-6B C5,C15-methyltransferase: cbiE.
* Cobalt-precorrin 7 <=> Cobalt-precorrin 8. Cobalt-precorrin 7 + S-Adenosyl-L-methionine <=> Cobalt-precorrin 8 + S-Adenosyl-L-homocysteine (R07775, EC 2.1.1.289). Catalysed by precorrin-6B C5,15-methyltransferase / cobalt-precorrin-6B C5,C15-methyltransferase: cbiE.
* Cobalt-precorrin 8 <=> Cobyrinate (R05814, EC 5.4.99.60). Catalysed by precorrin-8X/cobalt-precorrin-8 methylmutase: MJ205_16755.
* Geranylgeranyl diphosphate <=> Prephytoene diphosphate. 2 Geranylgeranyl diphosphate <=> Diphosphate + Prephytoene diphosphate (R02065, EC 2.5.1.32). Catalysed by 15-cis-phytoene synthase: hpnD (MJ205_14535).
* Prephytoene diphosphate <=> 15-cis-Phytoene. Prephytoene diphosphate <=> Diphosphate + 15-cis-Phytoene (R04218, EC 2.5.1.32). Catalysed by 15-cis-phytoene synthase: hpnD.
* 5-Aminopentanoate <=> 5-Oxopentanoate. 5-Aminopentanoate + 2-Oxoglutarate <=> 5-Oxopentanoate + L-Glutamate (R02274, EC 2.6.1.48). Catalysed by 4-aminobutyrate aminotransferase / (S)-3-amino-2-methylpropionate transaminase / 5-aminovalerate transaminase: MJ205_00215.
* 5-Oxopentanoate <=> Glutarate. 5-Oxopentanoate + NAD+ + H2O <=> Glutarate + NADH + H+ (R02401, EC 1.2.1.20). Catalysed by succinate-semialdehyde dehydrogenase / glutarate-semialdehyde dehydrogenase: MJ205_04840, MJ205_16870, MJ205_20335.
* Glutaryl-CoA <=> Crotonoyl-CoA. Glutaryl-CoA + Electron-transferring flavoprotein <=> Crotonoyl-CoA + Reduced electron-transferring flavoprotein + CO2 (R02488, EC 1.3.8.6). Catalysed by glutaryl-CoA dehydrogenase: MJ205_13710.
* 2-Oxoadipate <=> (R)-2-Hydroxyglutarate. 2-Oxoadipate + Oxygen <=> (R)-2-Hydroxyglutarate + CO2 (R13011, EC 1.13.11.93). Catalysed by 2-oxoadipate dioxygenase/decarboxylase: MJ205_16055.
* D-Glycerate <=> 2-Phospho-D-glycerate. D-Glycerate + ATP <=> 2-Phospho-D-glycerate + ADP (R08572, EC 2.7.1.165). Catalysed by glycerate 2-kinase: MJ205_16235.
* 2-Phosphoglycolate <=> Glycolate. 2-Phosphoglycolate + H2O <=> Glycolate + Orthophosphate (R01334, EC 3.1.3.18). Catalysed by phosphoglycolate phosphatase: gph (MJ205_22735).
* Glycolate + Oxygen <=> Glyoxylate + Hydrogen peroxide (R00475, EC 1.1.3.15). Catalysed by glycolate dehydrogenase FAD-linked subunit: MJ205_18120; glycolate dehydrogenase FAD-binding subunit: glcE (MJ205_20880); glycolate dehydrogenase iron-sulfur subunit: glcF (MJ205_20885).
* Aminoimidazole ribotide <=> 4-Amino-2-methyl-5-(phosphooxymethyl)pyrimidine. Aminoimidazole ribotide + S-Adenosyl-L-methionine <=> 4-Amino-2-methyl-5-(phosphooxymethyl)pyrimidine + 5'-Deoxyadenosine + L-Methionine + Formate + CO (R03472, EC 4.1.99.17). Catalysed by phosphomethylpyrimidine synthase: thiC (MJ205_04105).
* Thiamin monophosphate <=> Thiamin diphosphate. ATP + Thiamin monophosphate <=> ADP + Thiamin diphosphate (R00617, EC 2.7.4.16). Catalysed by thiamine-monophosphate kinase: thiL (MJ205_22685).
* Demethylmenaquinol <=> Menaquinol. Demethylmenaquinol + S-Adenosyl-L-methionine <=> Menaquinol + S-Adenosyl-L-homocysteine (R09736, EC 2.1.1.163). Catalysed by demethylmenaquinone methyltransferase / 2-methoxy-6-polyprenyl-1,4-benzoquinol methylase: ubiE (MJ205_01195).
* 2-Polyprenyl-6-hydroxyphenol <=> 2-Polyprenyl-6-methoxyphenol. 2-Polyprenyl-6-hydroxyphenol + S-Adenosyl-L-methionine <=> 2-Polyprenyl-6-methoxyphenol + S-Adenosyl-L-homocysteine (R08769, EC 2.1.1.222). Catalysed by 2-polyprenyl-6-hydroxyphenyl methylase / 3-demethylubiquinone-9 3-methyltransferase: ubiG (MJ205_04755).
* 2-Methoxy-6-all-trans-polyprenyl-1,4-benzoquinol <=> 5-Methoxy-2-methyl-3-(all-trans-polyprenyl)benzene-1,4-diol. S-Adenosyl-L-methionine + 2-Methoxy-6-all-trans-polyprenyl-1,4-benzoquinol <=> S-Adenosyl-L-homocysteine + 5-Methoxy-2-methyl-3-(all-trans-polyprenyl)benzene-1,4-diol (R09737, EC 2.1.1.201). Catalysed by demethylmenaquinone methyltransferase / 2-methoxy-6-polyprenyl-1,4-benzoquinol methylase: ubiE.
* 3-Demethylubiquinol <=> Ubiquinol. S-Adenosyl-L-methionine + 3-Demethylubiquinol <=> S-Adenosyl-L-homocysteine + Ubiquinol (R12657, EC 2.1.1.64). Catalysed by 2-polyprenyl-6-hydroxyphenyl methylase / 3-demethylubiquinone-9 3-methyltransferase: ubiG.
* L-Cystathionine <=> L-Homocysteine. L-Cystathionine + H2O <=> L-Homocysteine + Ammonia + Pyruvate (R01286, EC 4.4.1.13). Catalysed by cysteine-S-conjugate beta-lyase: MJ205_12155.
* Cob(II)yrinate a,c diamide <=> Adenosyl cobyrinate a,c diamide. 2 ATP + 2 Cob(II)yrinate a,c diamide + [Reduced NADPH---hemoprotein reductase] <=> 2 Triphosphate + 2 Adenosyl cobyrinate a,c diamide + [Oxidized NADPH---hemoprotein reductase] (R12184, EC 2.5.1.17). Catalysed by cob(I)alamin adenosyltransferase: cobO (MJ205_03440).
